# Cardiolipin Biosynthesis CL(i-13:0/i-12:0/i-20:0/a-17:0) (SMP0057138, PW058059)

Organism: Homo sapiens
Category: Disease

## Summary
Cardiolipin (CL) is an important component of the inner mitochondrial membrane where it constitutes about 20% of the total lipid composition. It is essential for the optimal function of numerous enzymes that are involved in mitochondrial energy metabolism. (Wikipedia) Cardiolipin biosynthesis occurs mainly in the mitochondria, but there also exists an alternative synthesis route for CDP-diacylglycerol that takes place in the endoplasmic reticulum. This second route may supplement this pathway. All membrane-localized enzymes are coloured dark green in the image. First, dihydroxyacetone phosphate (or glycerone phosphate) from glycolysis is used by the cytosolic enzyme glycerol-3-phosphate dehydrogenase [NAD(+)] to synthesize sn-glycerol 3-phosphate. Second, the mitochondrial outer membrane enzyme glycerol-3-phosphate acyltransferase esterifies an acyl-group to the sn-1 position of sn-glycerol 3-phosphate to form 1-acyl-sn-glycerol 3-phosphate (lysophosphatidic acid or LPA). Third, the enzyme 1-acyl-sn-glycerol-3-phosphate acyltransferase converts LPA into phosphatidic acid (PA or 1,2-diacyl-sn-glycerol 3-phosphate) by esterifying an acyl-group to the sn-2 position of the glycerol backbone. PA is then transferred to the inner mitochondrial membrane to continue cardiolipin synthesis. Fourth, magnesium-dependent phosphatidate cytidylyltransferase catalyzes the conversion of PA into CDP-diacylglycerol. Fifth, CDP-diacylglycerol--glycerol-3-phosphate 3-phosphatidyltransferase synthesizes phosphatidylglycerophosphate (PGP). Sixth, phosphatidylglycerophosphatase and protein-tyrosine phosphatase dephosphorylates PGP to form phosphatidylglycerol (PG). Last, cardiolipin synthase catalyzes the synthesis of cardiolipin by transferring a phosphatidyl group from a second CDP-diacylglycerol to PG. It requires a divalent metal cation cofactor. Newly synthesized cardiolipins undergo remodeling, a process carried out by the enzyme tafazzin. A mutated tafazzin gene disrupts this post-synthetic remodeling and causes Barth syndrome (BTHS), an X-linked human disease (PMID: 16973164). BTHS patients seem to lack acyl specificity and consequently, many potential cardiolipin species can exist (PMID: 16226238).

## Reactions
1. NADH + Dihydroxyacetone phosphate + Hydrogen Ion => NAD + Glycerol 3-phosphate; enzyme: Glycerol-3-phosphate dehydrogenase [NAD(+)], cytoplasmic (GPD1)
2. Isotridecanoyl-CoA + Glycerol 3-phosphate => Coenzyme A + LPA(i-13:0/0:0); enzyme: Glycerol-3-phosphate acyltransferase 1, mitochondrial (GPAM)
3. LPA(i-13:0/0:0) + Isododecanoyl-CoA => Coenzyme A + PA(i-13:0/i-12:0); enzyme: 1-acyl-sn-glycerol-3-phosphate acyltransferase epsilon (AGPAT5)
4. Cytidine triphosphate + PA(i-13:0/i-12:0) => CDP-DG(i-13:0/i-12:0) + Pyrophosphate; enzyme: Phosphatidate cytidylyltransferase 2 (CDS2); EC 2.7.7.41
5. CDP-DG(i-13:0/i-12:0) + Glycerol 3-phosphate => Cytidine monophosphate + PGP(i-13:0/i-12:0); enzyme: CDP-diacylglycerol--glycerol-3-phosphate 3-phosphatidyltransferase, mitochondrial (PGS1); EC 2.7.8.5
6. Water + PGP(i-13:0/i-12:0) => PG(i-13:0/i-12:0) + Phosphate; enzyme: Phosphatidylglycerophosphatase and protein-tyrosine phosphatase 1 (PTPMT1)
7. CDP-DG(i-20:0/a-17:0) + PG(i-13:0/i-12:0) => CL(i-13:0/i-12:0/i-20:0/a-17:0) + Cytidine monophosphate; enzyme: Cardiolipin synthase (CRLS1)

## Linked pathways
Glycolysis via Dihydroxyacetone phosphate

## Proteins
Phosphatidate cytidylyltransferase 2 (CDS2, O95674); Cardiolipin synthase (CRLS1, Q9UJA2); CDP-diacylglycerol--glycerol-3-phosphate 3-phosphatidyltransferase, mitochondrial (PGS1, Q32NB8); Glycerol-3-phosphate acyltransferase 1, mitochondrial (GPAM, Q9HCL2); Glycerol-3-phosphate dehydrogenase [NAD(+)], cytoplasmic (GPD1, P21695); Phosphatidylglycerophosphatase and protein-tyrosine phosphatase 1 (PTPMT1, Q8WUK0); 1-acyl-sn-glycerol-3-phosphate acyltransferase epsilon (AGPAT5, Q9NUQ2)

## Metabolites
CDP-DG(i-13:0/i-12:0); CDP-DG(i-20:0/a-17:0); CL(i-13:0/i-12:0/i-20:0/a-17:0); Coenzyme A; Cytidine monophosphate; Cytidine triphosphate; Dihydroxyacetone phosphate; Glycerol 3-phosphate; Hydrogen Ion; Isododecanoyl-CoA; Isotridecanoyl-CoA; LPA(i-13:0/0:0); NAD; NADH; PA(i-13:0/i-12:0); PG(i-13:0/i-12:0); PGP(i-13:0/i-12:0); Phosphate; Pyrophosphate; Water

## References
PMID 16678169, PMID 21173190, PMID 22409430, PMID 18238778, PMID 16460752, PMID 24549054, PMID 7772607, PMID 14702039, PMID 17974005